Gut microbiome atlas model msp_0202: beta-Alanine metabolism
Organism: [Acinetobacter] sp. N54.MGS-139 / Proteobacteria bacterium CAG:139 (metagenomic species pangenome msp_0202)
4 reactions.
The model file names no subsystems; reactions are grouped by the subsystem or pathway that their identifiers have in BiGG, VMH, KEGG or MetaCyc, so a group may be only a fragment of its pathway.

reaction | equation | compartment | EC | gene rule | PMID
rxn00346: L-Aspartate 1-carboxy-lyase | L-Aspartate + H+ → CO2 + beta-Alanine | cytosol | 4.1.1.11, 4.1.1.15 | - | -
rxn01791: (R)-Pantoate:beta-alanine ligase (AMP-forming) | ATP + beta-Alanine + Pantoate → PPi + AMP + PAN | cytosol | 6.3.2.1 | - | -
rxn00653: beta-Aminopropion aldehyde:NAD+ oxidoreductase | H2O + NAD + 3-Aminopropanal → NADH + 2 H+ + beta-Alanine | cytosol | 1.2.1.3 | - | -
rxn02181: 3-Hydroxypropionyl-CoA hydro-lyase | 3-Hydroxypropanoyl-CoA ⇌ H2O + Acrylyl-CoA | cytosol | 4.2.1.17 | - | -